Nicotinate and nicotinamide metabolism in an organism or community that the file does not name
Subsystem of lista-GEM (LabFisUFV/lista-GEM), a genome-scale metabolic model of an organism or community that the file does not name. It holds 24 reactions and 19 genes.
The model file names no subsystems; reactions are grouped by the subsystem or pathway that their identifiers have in BiGG, VMH, KEGG or MetaCyc, so a group may be only a fragment of its pathway.

1. 5'-nucleotidase (CMP), EC 3.1.3.-
   CMP + H2O -> cytidine + phosphate  (cytoplasm)
   Genes: ODQ69049.1
   Note: Included by getModelFromHomology

2. 5'-nucleotidase (UMP), EC 3.1.3.-
   H2O + UMP -> phosphate + uridine  (cytoplasm)
   Genes: ODQ69049.1
   Note: Included by getModelFromHomology

3. NAD diphosphatase, EC 3.6.1.22
   H2O + NAD -> AMP + 2 H+ + NMN  (peroxisome)
   Genes: ODQ76182.1
   Note: Included by getModelFromHomology

4. NAD kinase, EC 2.7.1.23, 2.7.1.86
   ATP + NAD -> ADP + H+ + NADP(+)  (cytoplasm)
   Genes: ODQ73110.1 or ODQ73898.1
   Note: Included by getModelFromHomology

5. succinate-semialdehyde dehydrogenase (NADP), EC 1.2.1.16
   H2O + NADP(+) + succinic semialdehyde -> 2 H+ + NADPH + succinate  (cytoplasm)
   Genes: ODQ69191.1 or ODQ69510.1 or ODQ70419.1 or ODQ71777.1 or ODQ72007.1 or ODQ73381.1 or ODQ75322.1
   Note: Included by getModelFromHomology

6. NAD kinase, EC 2.7.1.23, 2.7.1.86
   ATP + NAD -> ADP + H+ + NADP(+)  (mitochondrion)
   Genes: ODQ73110.1 or ODQ73898.1
   Note: Included by getModelFromHomology

7. NAD nucleosidase nuclear, EC 3.5.1.-
   H2O + NAD -> ADP-ribose + H+ + nicotinamide  (nucleus)
   Genes: ODQ73011.1 or ODQ75075.1
   Note: Included by getModelFromHomology

8. NAD synthase, EC 6.3.5.1
   ATP + deamido-NAD(+) + H2O + L-glutamine <-> AMP + diphosphate + H+ + L-glutamate + NAD  (nucleus)
   Genes: ODQ72125.1
   Note: Included by getModelFromHomology

9. NADH kinase, EC 2.7.1.23, 2.7.1.86
   ATP + NADH -> ADP + H+ + NADPH  (cytoplasm)
   Genes: ODQ73110.1 or ODQ73898.1
   Note: Included by getModelFromHomology

10. NADH kinase mitochondrial, EC 2.7.1.23, 2.7.1.86
   ATP + NADH -> ADP + H+ + NADPH  (mitochondrion)
   Genes: ODQ73110.1 or ODQ73898.1
   Note: Included by getModelFromHomology

11. NAPRtase, EC 6.3.4.21
   H+ + nicotinate + PRPP -> diphosphate + nicotinic acid D-ribonucleotide  (mitochondrion)
   Genes: ODQ76218.1
   Note: Included by getModelFromHomology

12. nicotinamide-nucleotide adenylyltransferase, EC 2.7.7.1, 2.7.7.18
   ATP + H+ + NMN -> diphosphate + NAD  (nucleus)
   Genes: ODQ72442.1
   Note: Included by getModelFromHomology

13. nicotinate-nucleotide diphosphorylase (carboxylating), EC 2.4.2.19
   2 H+ + PRPP + quinolinate -> CO2 + diphosphate + nicotinic acid D-ribonucleotide  (cytoplasm)
   Genes: ODQ74613.1
   Note: Included by getModelFromHomology

14. nicotinate-nucleotide adenylyltransferase, EC 2.7.7.1, 2.7.7.18
   ATP + H+ + nicotinic acid D-ribonucleotide -> deamido-NAD(+) + diphosphate  (cytoplasm)
   Genes: ODQ72442.1
   Note: Included by getModelFromHomology

15. NAD synthase, EC 6.3.5.1
   ATP + deamido-NAD(+) + H2O + L-glutamine -> AMP + diphosphate + H+ + L-glutamate + NAD  (cytoplasm)
   Genes: ODQ72125.1
   Note: Included by getModelFromHomology

16. nicotinate-nucleotide diphosphorylase (carboxylating), EC 2.4.2.19
   2 H+ + PRPP + quinolinate -> CO2 + diphosphate + nicotinic acid D-ribonucleotide  (mitochondrion)
   Genes: ODQ74613.1
   Note: Included by getModelFromHomology

17. guanosine phosphorylase, EC 2.4.2.1
   guanosine + phosphate <-> alpha-D-ribose 1-phosphate(2-) + guanine  (cytoplasm)
   Genes: ODQ76334.1
   Note: Included by getModelFromHomology

18. inosine phosphorylase, EC 2.4.2.1
   inosine + phosphate <-> alpha-D-ribose 1-phosphate(2-) + hypoxanthine  (cytoplasm)
   Genes: ODQ76334.1
   Note: Included by getModelFromHomology

19. purine-nucleoside phosphorylase (nicotinate), EC 2.4.2.1
   nicotinate D-ribonucleoside + phosphate <-> alpha-D-ribose 1-phosphate(2-) + H+ + nicotinate  (cytoplasm)
   Genes: ODQ76334.1
   Note: Included by getModelFromHomology

20. NAPRtase, EC 6.3.4.21
   H+ + nicotinate + PRPP -> diphosphate + nicotinic acid D-ribonucleotide  (cytoplasm)
   Genes: ODQ76218.1
   Note: Included by getModelFromHomology

21. guanosine phosphorylase, EC 2.4.2.1
   guanosine + phosphate <-> alpha-D-ribose 1-phosphate(2-) + guanine  (mitochondrion)
   Genes: ODQ76334.1
   Note: Included by getModelFromHomology

22. ribosylnicotinamide kinase, EC 2.7.1.173, 2.7.1.22
   ATP + nicotinamide ribose -> ADP + H+ + NMN  (cytoplasm)
   Genes: ODQ70436.1
   Note: Identified from homology to Yarrowia lipolytica

23. nicotinamide-nucleotide adenylyltransferase, EC 2.7.7.1, 2.7.7.18
   ATP + H+ + NMN -> diphosphate + NAD  (cytoplasm)
   Genes: ODQ72442.1
   Note: Included by getModelFromHomology

24. nicotinate riboside kinase, EC 2.7.1.22
   nicotinate D-ribonucleoside + ATP -> ADP + H+ + nicotinate D-ribonucleotide  (cytoplasm)
   Genes: ODQ70436.1
   Note: Included by getModelFromHomology

Genes: ODQ69049.1, ODQ76182.1, ODQ73110.1, ODQ73898.1, ODQ73011.1, ODQ75075.1, ODQ72125.1, ODQ76218.1, ODQ72442.1, ODQ74613.1, ODQ76334.1, ODQ69191.1, ODQ69510.1, ODQ70419.1, ODQ71777.1, ODQ72007.1, ODQ73381.1, ODQ75322.1, ODQ70436.1